# Cardiolipin Biosynthesis CL(i-12:0/i-16:0/i-19:0/a-21:0) (SMP0052591, PW053499)

Organism: Homo sapiens
Category: Disease

## Description
Cardiolipin (CL) is an important component of the inner mitochondrial membrane where it constitutes about 20% of the total lipid composition. It is essential for the optimal function of numerous enzymes that are involved in mitochondrial energy metabolism. (Wikipedia) Cardiolipin biosynthesis occurs mainly in the mitochondria, but there also exists an alternative synthesis route for CDP-diacylglycerol that takes place in the endoplasmic reticulum. This second route may supplement this pathway. All membrane-localized enzymes are coloured dark green in the image. First, dihydroxyacetone phosphate (or glycerone phosphate) from glycolysis is used by the cytosolic enzyme glycerol-3-phosphate dehydrogenase [NAD(+)] to synthesize sn-glycerol 3-phosphate. Second, the mitochondrial outer membrane enzyme glycerol-3-phosphate acyltransferase esterifies an acyl-group to the sn-1 position of sn-glycerol 3-phosphate to form 1-acyl-sn-glycerol 3-phosphate (lysophosphatidic acid or LPA). Third, the enzyme 1-acyl-sn-glycerol-3-phosphate acyltransferase converts LPA into phosphatidic acid (PA or 1,2-diacyl-sn-glycerol 3-phosphate) by esterifying an acyl-group to the sn-2 position of the glycerol backbone. PA is then transferred to the inner mitochondrial membrane to continue cardiolipin synthesis. Fourth, magnesium-dependent phosphatidate cytidylyltransferase catalyzes the conversion of PA into CDP-diacylglycerol. Fifth, CDP-diacylglycerol--glycerol-3-phosphate 3-phosphatidyltransferase synthesizes phosphatidylglycerophosphate (PGP). Sixth, phosphatidylglycerophosphatase and protein-tyrosine phosphatase dephosphorylates PGP to form phosphatidylglycerol (PG). Last, cardiolipin synthase catalyzes the synthesis of cardiolipin by transferring a phosphatidyl group from a second CDP-diacylglycerol to PG. It requires a divalent metal cation cofactor. Newly synthesized cardiolipins undergo remodeling, a process carried out by the enzyme tafazzin. A mutated tafazzin gene disrupts this post-synthetic remodeling and causes Barth syndrome (BTHS), an X-linked human disease (PMID: 16973164). BTHS patients seem to lack acyl specificity and consequently, many potential cardiolipin species can exist (PMID: 16226238).

## Reactions
1. NADH + Dihydroxyacetone phosphate + Hydrogen Ion => NAD + Glycerol 3-phosphate; catalyst: Glycerol-3-phosphate dehydrogenase [NAD(+)], cytoplasmic (GPD1)
2. Isododecanoyl-CoA + Glycerol 3-phosphate => Coenzyme A + LPA(i-12:0/0:0); catalyst: Glycerol-3-phosphate acyltransferase 1, mitochondrial (GPAM)
3. LPA(i-12:0/0:0) + Isohexadecanoyl-CoA => Coenzyme A + PA(i-12:0/i-16:0); catalyst: 1-acyl-sn-glycerol-3-phosphate acyltransferase epsilon (AGPAT5)
4. Cytidine triphosphate + PA(i-12:0/i-16:0) => CDP-DG(i-12:0/i-16:0) + Pyrophosphate; catalyst: Phosphatidate cytidylyltransferase 2 (CDS2); EC 2.7.7.41
5. CDP-DG(i-12:0/i-16:0) + Glycerol 3-phosphate => Cytidine monophosphate + PGP(i-12:0/i-16:0); catalyst: CDP-diacylglycerol--glycerol-3-phosphate 3-phosphatidyltransferase, mitochondrial (PGS1); EC 2.7.8.5
6. Water + PGP(i-12:0/i-16:0) => PG(i-12:0/i-16:0) + Phosphate; catalyst: Phosphatidylglycerophosphatase and protein-tyrosine phosphatase 1 (PTPMT1)
7. PG(i-12:0/i-16:0) + CDP-DG(i-19:0/a-21:0) => Cytidine monophosphate + CL(i-12:0/i-16:0/i-19:0/a-21:0); catalyst: Cardiolipin synthase (CRLS1)

## Linked pathways
Glycolysis via Dihydroxyacetone phosphate

## Proteins
Phosphatidate cytidylyltransferase 2 (CDS2, O95674); Cardiolipin synthase (CRLS1, Q9UJA2); CDP-diacylglycerol--glycerol-3-phosphate 3-phosphatidyltransferase, mitochondrial (PGS1, Q32NB8); Glycerol-3-phosphate acyltransferase 1, mitochondrial (GPAM, Q9HCL2); Glycerol-3-phosphate dehydrogenase [NAD(+)], cytoplasmic (GPD1, P21695); Phosphatidylglycerophosphatase and protein-tyrosine phosphatase 1 (PTPMT1, Q8WUK0); 1-acyl-sn-glycerol-3-phosphate acyltransferase epsilon (AGPAT5, Q9NUQ2)

## Metabolites
CDP-DG(i-12:0/i-16:0); CDP-DG(i-19:0/a-21:0); CL(i-12:0/i-16:0/i-19:0/a-21:0); Coenzyme A; Cytidine monophosphate; Cytidine triphosphate; Dihydroxyacetone phosphate; Glycerol 3-phosphate; Hydrogen Ion; Isododecanoyl-CoA; Isohexadecanoyl-CoA; LPA(i-12:0/0:0); NAD; NADH; PA(i-12:0/i-16:0); PG(i-12:0/i-16:0); PGP(i-12:0/i-16:0); Phosphate; Pyrophosphate; Water

## References
PMID 16678169, PMID 21173190, PMID 22409430, PMID 18238778, PMID 16460752, PMID 24549054, PMID 7772607, PMID 14702039, PMID 17974005